Cardiolipin Biosynthesis CL(16:0/20:3(11Z,14Z,17Z)/20:3(11Z,14Z,17Z)/18:0) (SMP0207298)

Organism: Homo sapiens
Category: Metabolite Pathway / Metabolic

Summary
Cardiolipin (CL) is an important component of the inner mitochondrial membrane where it constitutes about 20% of the total lipid composition. It is essential for the optimal function of numerous enzymes that are involved in mitochondrial energy metabolism (Wikipedia). Cardiolipin biosynthesis occurs mainly in the mitochondria, but there also exists an alternative synthesis route for CDP-diacylglycerol that takes place in the endoplasmic reticulum. This second route may supplement this pathway. All membrane-localized enzymes are coloured dark green in the image. First, dihydroxyacetone phosphate (or glycerone phosphate) from glycolysis is used by the cytosolic enzyme glycerol-3-phosphate dehydrogenase [NAD(+)] to synthesize sn-glycerol 3-phosphate. Second, the mitochondrial outer membrane enzyme glycerol-3-phosphate acyltransferase esterifies an acyl-group to the sn-1 position of sn-glycerol 3-phosphate to form 1-acyl-sn-glycerol 3-phosphate (lysophosphatidic acid or LPA). Third, the enzyme 1-acyl-sn-glycerol-3-phosphate acyltransferase converts LPA into phosphatidic acid (PA or 1,2-diacyl-sn-glycerol 3-phosphate) by esterifying an acyl-group to the sn-2 position of the glycerol backbone. PA is then transferred to the inner mitochondrial membrane to continue cardiolipin synthesis. Fourth, magnesium-dependent phosphatidate cytidylyltransferase catalyzes the conversion of PA into CDP-diacylglycerol. Fifth, CDP-diacylglycerol--glycerol-3-phosphate 3-phosphatidyltransferase synthesizes phosphatidylglycerophosphate (PGP). Sixth, phosphatidylglycerophosphatase and protein-tyrosine phosphatase dephosphorylates PGP to form phosphatidylglycerol (PG). Last, cardiolipin synthase catalyzes the synthesis of cardiolipin by transferring a phosphatidyl group from a second CDP-diacylglycerol to PG. It requires a divalent metal cation cofactor.

Reactions among these elements
1. Dihydroxyacetone phosphate + NADH => Glycerol 3-phosphate + NAD; catalyst: Glycerol-3-phosphate dehydrogenase [NAD(+)], cytoplasmic (GPD1)

Proteins
Glycerol-3-phosphate dehydrogenase [NAD(+)], cytoplasmic (GPD1, P21695); 1-Acyl-sn-glycerol-3-phosphate acyltransferase epsilon (AGPAT5, Q9NUQ2); Phosphatidate cytidylyltransferase 2 (CDS2, O95674); CDP-diacylglycerol--glycerol-3-phosphate 3-phosphatidyltransferase, mitochondrial (PGS1, Q32NB8); Phosphatidylglycerophosphatase and protein-tyrosine phosphatase 1 (PTPMT1, Q8WUK0); Cardiolipin synthase (CRLS1, Q9UJA2); Glycerol-3-phosphate acyltransferase

Genes in the diagram
GPAM

Metabolites
Coenzyme A; Cytidine monophosphate; Cytidine triphosphate; Dihydroxyacetone phosphate; Eicosatrienoyl-CoA; Glycerol 3-phosphate; Hydrogen Ion; LysoPA(16:0/0:0); NAD; NADH; PG(16:0/16:0); Phosphate; Pyrophosphate; Water

References
PMID 16678169, PMID 21173190, PMID 22409430, PMID 18238778, PMID 24549054, PMID 7772607, PMID 14702039, PMID 17974005